EMBL GEMs Clostridium sartagoforme AAU1, a genome-scale metabolic model of Clostridium sartagoforme AAU1: subsystems with one or two reactions
The model file names no subsystems; reactions are grouped by the subsystem or pathway that their identifiers have in BiGG, VMH, KEGG or MetaCyc, so a group may be only a fragment of its pathway.

- Coenzyme A + 3-Oxoadipyl-CoA => Acetyl-CoA + Succinyl-CoA in the cytosol. 3-oxoadipyl-CoA thiolase (EC 2.3.1.174), encoded by WP_016208055.1.
Subsystem: Benzoate degradation

- Crotonoyl-CoA + H+ + Nicotinamide adenine dinucleotide - reduced => Butanoyl-CoA + Nicotinamide adenine dinucleotide in the cytosol. Acyl-CoA dehydrogenase (butanoyl-CoA) (EC 1.3.99.2), encoded by WP_016205740.1.
- H+ + Trans-Hex-2-enoyl-CoA + Nicotinamide adenine dinucleotide - reduced => Hexanoyl-CoA (n-C6:0CoA) + Nicotinamide adenine dinucleotide in the cytosol. Acyl-CoA dehydrogenase (hexanoyl-CoA) (EC 1.3.1.44), encoded by WP_016205740.1.
Subsystem: Fatty Acid Degradation

- Acyl carrier protein + H2O => Apoprotein + H+ + Pantetheine 4'-phosphate in the cytosol. [acyl-carrier-protein] phosphodiesterase (EC 3.1.4.14), encoded by WP_016205942.1.
Subsystem: Vitamins & Cofactor Biosynthesis

- Coenzyme A + H2O => 2 H+ + Pantetheine 4'-phosphate + Adenosine 3',5'-bisphosphate in the cytosol. Acyl Carrier Protein Synthase (EC 3.6.1.-), encoded by WP_016209152.1.
- 2-C-methyl-D-erythritol 2,4-cyclodiphosphate + H+ + Ferredoxin (reduced form 4:2) => 1-hydroxy-2-methyl-2-(E)-butenyl 4-diphosphate + H2O + Ferredoxin (oxidized form 4:2) in the cytosol. 2C-methyl-D-erythritol 2,4 cyclodiphosphate dehydratase, encoded by WP_016206332.1.
Subsystem: Vitamins and Cofactor Biosynthesis

- ATP + Coenzyme A + Propionate (n-C3:0) => AMP + Propanoyl-CoA + Diphosphate in the cytosol. Acetyl-CoA synthase (propionate) (EC 6.2.1.17), no gene assigned.
- ATP + Bicarbonate + Propanoyl-CoA => ADP + H+ + (S)-Methylmalonyl-CoA + Phosphate in the cytosol. Propionyl-CoA carboxylase (EC 6.4.1.3), no gene assigned.
Subsystem: Propanoate metabolism

- Acetyl phosphate + H2O => Acetate + H+ + Phosphate in the cytosol. Acylphosphatase (2) (EC 3.6.1.7), encoded by WP_016207127.1.
Subsystem: Pyruvate Met

- 5-amino-1-(5-phospho-D-ribosyl)imidazole + CO2 <=> 5-amino-1-(5-phospho-D-ribosyl)imidazole-4-carboxylate + H+ in the cytosol. Phosphoribosylaminoimidazole carboxylase (EC 4.1.1.21), encoded by WP_016207035.1.
Subsystem: IMP Biosynthesis

- D-Glyceraldehyde + H+ + Nicotinamide adenine dinucleotide phosphate - reduced => Glycerol + Nicotinamide adenine dinucleotide phosphate in the cytosol. Alcohol dehydrogenase  glycerol  NADP (EC 1.1.1.72), encoded by WP_016207063.1.
- ATP + Dihydroxyacetone => ADP + Dihydroxyacetone phosphate + H+ in the cytosol. Dihydroxyacetone kinase (EC 2.7.1.29), encoded by WP_016208724.1.
Subsystem: Glycerolipid metabolism

- ATP [cytosol] + H2O [cytosol] + L-Arginine [extracellular space] => ADP [cytosol] + L-Arginine [cytosol] + H+ [cytosol] + Phosphate [cytosol]. L-arginine transport via ABC system (EC 3.6.3.21), encoded by WP_016205682.1 and WP_016207094.1 and WP_016207095.1.
- ATP [cytosol] + H2O [cytosol] + L-Threonine [extracellular space] => ADP [cytosol] + H+ [cytosol] + Phosphate [cytosol] + L-Threonine [cytosol]. L-threonine transport via ABC system, encoded by WP_016207531.1 and WP_016207532.1 and WP_016207533.1 and WP_040436440.1 and WP_083935690.1.
Subsystem: ATP-driven transport

- L-Arginine + H2O => Ornithine + Urea in the cytosol. Arginase (EC 3.5.3.1), encoded by WP_016207118.1.
Subsystem: Urea cycle/amino group metabolism

- Betaine aldehyde + H2O + Nicotinamide adenine dinucleotide => Glycine betaine + 2 H+ + Nicotinamide adenine dinucleotide - reduced in the cytosol. Betaine-aldehyde dehydrogenase (EC 1.2.1.8), no gene assigned.
Subsystem: Glycine, serine and threonine metabolism

- Choline + Flavin adenine dinucleotide oxidized => Betaine aldehyde + Flavin adenine dinucleotide reduced in the cytosol. Choline dehydrogenase  FAD dependent (EC 1.1.99.1), encoded by WP_016206711.1.
Subsystem: Other function

- H2O + Choline sulfate => Choline + H+ + Sulfate in the cytosol. CHOLINE-SULFATASE-RXN (EC 3.1.6.6), encoded by WP_083935652.1.
Subsystem: Alternate Carbon and Nitrogen source, Amines and Polyamines Metabolism

- 2 H2O + Cyanophycin (multi-Larginyl-poli [L--aspartic acid]) polimer (n+2) => L-Arginine + L-Aspartate + Cyanophycin (multi-Larginyl-poli [L--aspartic acid]) polimer (n) in the cytosol. Cyanophycinase, no gene assigned.
- L-Arginine + L-Aspartate + 2 ATP + Cyanophycin (multi-Larginyl-poli [L--aspartic acid]) polimer (n) => 2 ADP + 2 H+ + 2 Phosphate + Cyanophycin (multi-Larginyl-poli [L--aspartic acid]) polimer (n+2) in the cytosol. Cyanophycin sinthetase, encoded by WP_016208783.1.
Subsystem: cyanophycin metabolism

- 4 H+ [cytosol] + 0.5 O2 [cytosol] + Menaquinol 7 [cytosol] => H2O [cytosol] + 4 H+ [extracellular space] + Menaquinone 7 [cytosol]. Menauinol oxidase  72 protons, no gene assigned.
- H+ + Nicotinamide adenine dinucleotide - reduced + Menaquinone 7 => Nicotinamide adenine dinucleotide + Menaquinol 7 in the cytosol. NADH dehydrogenase  Menaquinone 7  no proton, encoded by WP_016208797.1.
Subsystem: Membrane bioenergetics

- D-Alanine + H2O + O2 => Hydrogen peroxide + Ammonium + Pyruvate in the cytosol. D amino acid oxidase (EC 1.4.3.3), encoded by WP_040436896.1.
Subsystem: Other Amino Acid Metabolism

- 2-Dehydro-3-deoxy-D-gluconate [extracellular space] + H+ [extracellular space] <=> 2-Dehydro-3-deoxy-D-gluconate [cytosol] + H+ [cytosol]. 2-dehydro-3-deoxy-D-gluconate transport via proton symport, reversible, no gene assigned.
Subsystem: Secondary transporters

- Dihydroneopterin => Glycolaldehyde + 2 Amino 4 hydroxy 6 hydroxymethyl 7 8 dihydropteridine in the cytosol. Dihydroneopterin aldolase, encoded by WP_016207226.1.
Subsystem: Folate biosynthesis

- GTP + 3 H2O => Formate + 2 H+ + Diphosphate + 2 5 Diamino 6 hydroxy 4 5 phosphoribosylamino pyrimidine in the cytosol. GTP cyclohydrolase II, encoded by WP_016207643.1.
- H+ + H2O + 2 5 Diamino 6 hydroxy 4 5 phosphoribosylamino pyrimidine => 5-Amino-6-(5'-phosphoribosylamino)uracil + Ammonium in the cytosol. Diaminohydroxyphosphoribosylaminopyrimidine deaminase, encoded by WP_016207641.1.
Subsystem: Riboflavin metabolism

- ATP + 8 Coenzyme A + 6 Flavin adenine dinucleotide oxidized + 7 H2O + Hexadecenoate (n-C16:1) + 7 Nicotinamide adenine dinucleotide => 8 Acetyl-CoA + AMP + 6 Flavin adenine dinucleotide reduced + 7 H+ + 7 Nicotinamide adenine dinucleotide - reduced + Diphosphate in the cytosol. FAO11, no gene assigned.
- 3 H+ + Malonyl-CoA + 2 Nicotinamide adenine dinucleotide phosphate - reduced + Octadecanoate (n-C18:0) => CO2 + Coenzyme A + H2O + 2 Nicotinamide adenine dinucleotide phosphate + Arachidic acid in the cytosol. FAS200, no gene assigned.
Subsystem: Fatty Acid Metabolism

- 3 H+ + Malonyl-[acyl-carrier protein] + 2 Nicotinamide adenine dinucleotide phosphate - reduced + Octadecanoyl-ACP (n-C18:0ACP) => Acyl carrier protein + CO2 + H2O + 2 Nicotinamide adenine dinucleotide phosphate + Eicosanoyl-ACP (n-C20:0) in the cytosol. Fatty acid biosynthesis (n-C20:0), no gene assigned.
Subsystem: Fatty acid synthesis

- Reduced FMN + O2 + Taurine => Aminoacetaldehyde + FMN + H+ + H2O + Sulfite in the cytosol. FMNH2 dependent monooxygenase, no gene assigned.
- 2 Reduced glutathione + Thiosulfate <=> Oxidized glutathione + Hydrogen sulfide + Sulfite in the cytosol. Thiosulfate Reductase (EC 2.8.1.3), no gene assigned.
Subsystem: Sulfur metabolism

- ATP + L-Glutamate + Ammonium => ADP + L-Glutamine + H+ + Phosphate in the cytosol. Glutamine synthetase (EC 6.3.1.2), encoded by WP_016206940.1 or WP_016208493.1.
- L-Glutamate + H2O + Nicotinamide adenine dinucleotide phosphate <=> 2-Oxoglutarate + H+ + Nicotinamide adenine dinucleotide phosphate - reduced + Ammonium in the cytosol. Glutamate dehydrogenase (NADP) (EC 1.4.1.4), encoded by WP_016208247.1.
Subsystem: Glutamate metabolism

- 3 H2O + Beta-1,3/1,4-glucan (Barley, n=4, Glc beta1->3,4 Glc) => 4 D-Glucose in the cytosol. Glucan hydrolysis by beta-1,4- and beta-1,3 glucosidase, encoded by WP_016205610.1 or WP_016208291.1.
- 5 H2O + Beta-1,3/1,4-glucan (Barley, n=6, Glc beta1->3,4 Glc) => 6 D-Glucose in the cytosol. Glucan hydrolysis by beta-1,4- and beta-1,3 glucosidase, encoded by WP_016205610.1 or WP_016208291.1.
Subsystem: Glucan Metabolism

- 2 Glyoxylate + H+ => 2-Hydroxy-3-oxopropanoate + CO2 in the cytosol. Glyoxalate carboligase (EC 4.1.1.47), no gene assigned.
- ATP + (R)-Glycerate => 3-Phospho-D-glycerate + ADP + H+ in the cytosol. Glycerate kinase (EC 2.7.1.31), encoded by WP_016208202.1.
Subsystem: Glyoxylate Metabolism

- Glycolate + O2 => Glyoxylate + Hydrogen peroxide in the cytosol. Glycolate oxidase (EC 1.1.3.15), encoded by WP_016208095.1.
- Glycine + H2O + O2 => Glyoxylate + Hydrogen peroxide + Ammonium in the cytosol. Glycine oxidase (EC 1.4.3.19, 1.4.3.3), encoded by WP_040436896.1.
Subsystem: Glyoxylate and dicarboxylate metabolism

- (R)-S-Lactoylglutathione <=> Reduced glutathione + Methylglyoxal in the cytosol. Glyoxalase I; Ni-dependent (EC 4.4.1.5), encoded by WP_016207318.1.
Subsystem: Calvin cycle/Pentose phosphate pathway

- 2 Reduced glutathione + Hydrogen peroxide => Oxidized glutathione + 2 H2O in the cytosol. Glutathione peridoxase (EC 1.11.1.9), encoded by WP_016207664.1 or WP_016207665.1.
Subsystem: Glutathione metabolism

- 2 H+ + Nicotinamide adenine dinucleotide - reduced + Hydroxylamine => H2O + Nicotinamide adenine dinucleotide + Ammonium in the cytosol. Hydroxylamine reductase (EC 1.7.99.1), encoded by WP_040436782.1 or WP_040436941.1.
Subsystem: Nitrite metabolism

- H2O + Laminaribiose => 2 D-Glucose in the cytosol. Laminaribiase, encoded by WP_016205610.1.
- 14 H2O + Laminarin (n=30 repeat units, beta -1,3 glc) => 15 Laminaribiose in the extracellular space. Laminarinase (extracellular), encoded by WP_016208291.1.
Subsystem: Laminarine Metabolism

- H+ + Nicotinamide adenine dinucleotide phosphate - reduced + 0.5 O2 => H2O + Nicotinamide adenine dinucleotide phosphate in the cytosol. Mehler reaction (EC 1.6.3.2), encoded by WP_016207680.1 or WP_016208887.1.
Subsystem: Photosynthesis

- H+ + 5,10-Methylenetetrahydrofolate + 2 Nicotinamide adenine dinucleotide - reduced + Ferredoxin (oxidized form 4:2) <=> 5-Methyltetrahydrofolate + 2 Nicotinamide adenine dinucleotide + Ferredoxin (reduced form 4:2) in the cytosol. 5,10-methylenetetrahydrofolate reductase (Ferredoxin) Electron bifurcating, no gene assigned.
Subsystem: Wood Ljungadhl Pathway

- H+ + Nicotinate + 5-Phospho-alpha-D-ribose 1-diphosphate => Nicotinate D-ribonucleotide + Diphosphate in the cytosol. NAPRTase (EC 2.4.2.11), encoded by WP_016206206.1.
Subsystem: Nicotinate and nicotinamide metabolism

- ATP + H2O => ADP + H+ + Phosphate in the cytosol. Nucleoside-triphosphatase (ATP) (EC 3.6.4.9), encoded by WP_016206416.1 or WP_016206842.1 or WP_016207173.1.
- ATP + H2O => ADP + H+ + Phosphate in the cytosol. ATP maintenance requirement (EC 3.6.1.15, 3.6.1.3, 3.6.1.5), spontaneous (no gene).
Subsystem: Biomass and maintenance functions

- 2 H+ + Nitrate + Ferredoxin (reduced form 4:2) => H2O + Nitrite + Ferredoxin (oxidized form 4:2) in the cytosol. Nitrate reductase (ferredoxin), encoded by WP_016206760.1 and WP_016206761.1 and WP_016206762.1.
- 5 H+ + Nitrite + 2 Ferredoxin (reduced form 4:2) => H2O + 2 Ferredoxin (oxidized form 4:2) + Hydroxylamine in the cytosol. Nitrite Reductase (hydroxylamine forming), no gene assigned.
Subsystem: Nitrate Reduction Pathway

- 399 H2O + Pullulan (n=1200 repeat units, alpha-1,4 and alph-1,6 bounds) => 400 Maltotriose in the extracellular space. Pullulane hydrolysis by alpha-1,6 pullulanase and ?, encoded by WP_016208057.1.
Subsystem: Starch metabolism

- H2O + Raffinose => D-Fructose + Melibiose in the cytosol. Raffinose hydrolyzing enzyme (EC 3.2.1.26), encoded by WP_040436451.1.
Subsystem: Raffinose Metabolism

- H2O + Raffinose => D-Fructose + Melibiose in the periplasm. Raffinose hydrolase (EC 3.2.1.26), encoded by WP_040436451.1.
Subsystem: Alternate Carbon source

- H+ + Nicotinamide adenine dinucleotide phosphate - reduced + Succinyl-CoA <=> Coenzyme A + Nicotinamide adenine dinucleotide phosphate + Succinic semialdehyde in the cytosol. Succinyl-coA reductase (NADPH) (EC 1.2.1.76), encoded by WP_016205926.1.
Subsystem: Oxidoreduction of electron transfer metabolites

- Succinate [cytosol] + Fumarate [extracellular space] <=> Fumarate [cytosol] + Succinate [extracellular space]. Succinate:fumarate antiporter, no gene assigned.
Subsystem: FUM transport

- Hydrogen peroxide + Reduced thioredoxin => 2 H2O + Oxidized thioredoxin in the cytosol. Hydrogen peroxide reductase (thioredoxin) (EC 1.11.1.16), encoded by (WP_016206142.1 and WP_016208065.1) or (WP_016207088.1 and WP_083935688.1).
Subsystem: Cofactor and Prosthetic Group Metabolism

- L-Allo-threonine => Acetaldehyde + Glycine in the cytosol. L-allo-Threonine Aldolase (EC 4.1.2.5), encoded by WP_016207303.1.
- L-Threonine => Acetaldehyde + Glycine in the cytosol. Threonine aldolase (EC 4.1.2.5), encoded by WP_016207303.1.
Subsystem: Glycine, serine, alanine, and threonine metabolism

- 2-Oxoglutarate + L-Tryptophan <=> L-Glutamate + Indolepyruvate in the cytosol. Tryptophan transaminase (EC 2.6.1.27), encoded by WP_016206045.1 or WP_016208494.1.
Subsystem: Tryptophan metabolism

- H2O + UDP-N-acetyl-D-glucosamine => N-Acetyl-D-mannosamine + H+ + UDP in the cytosol. UDP-N-acetyl-D-glucosamine 2-epimerase (Hydrolysis) (EC 5.1.3.7), encoded by WP_016208056.1 or WP_016208862.1.
Subsystem: Aminosugar metabolism

- 2 H2O + Xylotriose <=> 3 D-Xylose in the cytosol. Exo-xylosidase, encoded by WP_016205610.1.
- H2O + Xylobiose <=> 2 D-Xylose in the cytosol. Exo-xylosidase, encoded by WP_016205610.1.
Subsystem: Xylan Metabolism